One subsystem of Path2Models BMID000000141501, a genome-scale metabolic model of Staphylococcus aureus (strain Mu50 / ATCC 700699): 8 reactions and 5 genes.
The model assigns no subsystems; reactions are grouped by the KEGG pathway of their KEGG reaction, so a group may be only a fragment of its pathway. Arrows are two-way because the pipeline did not curate directions.

- 4 H2O + 4,4'-diaponeurosporenoate + 3 an oxidized electron acceptor ⇌ all-trans-4,4'-diaponeurosporene + 3 AH2 + 3 dioxygen in the intracellular. 4,4'-diaponeurosporene,AH2:oxygen 4-oxidoreductase (EC 1.14.99.44), encoded by SAV2564.
- 15-cis-4,4'-diapophytoene + 3 FAD ⇌ all-trans-4,4'-diaponeurosporene + 3 FADH2 in the intracellular. 4,4'-diapophytoene:FAD oxidoreductase (EC 1.3.8.2), encoded by SAV2561.
- H(+) + all-trans-4,4'-diapolycopene + FADH2 ⇌ H(+) + all-trans-4,4'-diaponeurosporene + FAD in the intracellular. 4,4'-diapophytoene:FAD oxidoreductase (EC 1.3.8.-, 1.3.8.2), encoded by SAV2561.
- 6 H2O + 4,4'-diapolycopenedial + 4 an oxidized electron acceptor ⇌ all-trans-4,4'-diapolycopene + 4 AH2 + 4 dioxygen in the intracellular. 4,4'-diapolycopene,AH2:oxygen oxidoreductase (4,4'-hydroxylating) (EC 1.14.99.44), encoded by SAV2564.
- 4,4'-diaponeurosporenoate ⇌ glucosyl-4,4'-diaponeurosporenoate in the intracellular. 4,4'-diaponeurosporenoate glucosyltransferase (EC 2.4.1.-), encoded by SAV2563.
- glucosyl-4,4'-diaponeurosporenoate ⇌ staphyloxanthin in the intracellular. R07656 (EC 2.3.1.-), encoded by SAV2565.
- 2 Farnesyl diphosphate ⇌ diphosphate(3-) + presqualene diphosphate in the intracellular. farnesyl-diphosphate:farnesyl-diphosphate farnesyltransferase (EC 2.5.1.-, 2.5.1.103, 2.5.1.21, 2.5.1.96), encoded by SAV2562.
- diphosphate(3-) + 15-cis-4,4'-diapophytoene ⇌ presqualene diphosphate in the intracellular. presqualene-diphosphate diphosphate-lyase (15-cis-4,4'-diapophytoene-forming) (EC 2.5.1.96), encoded by SAV2562.

Subsystem: Carotenoid biosynthesis